Pathway: Carbapenem biosynthesis - Burkholderia pseudomallei HBPUB10134a
KEGG pathway bpsh00332
Organism: Burkholderia pseudomallei HBPUB10134a (Prokaryotes > Bacteria > Betaproteobacteria > Burkholderia)
The steps and any description are KEGG's general ones. This genome's genes are matched to them by orthology.
Class: Metabolism > Biosynthesis of other secondary metabolites

Carbapenems are broad-spectrum beta-lactam antibiotics, which are often considered as the antibiotics of last resort. A naturally occurring carbapenem, thienamycin, was first discovered in Streptomyces cattleya. This diagram shows how a simple carbapenem, carbapenem-3-carboxylate, is synthesized from malonyl-CoA and pyrroline-5-carboxylate. For structurally complex carbapenems, such as thienamycin, olivanic acid, epi-thienamycin and carbapenems of the OA-6129 group, uncertainty remains about the mechanism and timing for the inversion of the C-5 carbapenam bridgehead, the desaturation of the C-2/C-3 bond and the attachment of the C-2 and C-6 side chains.

Reactions:
L-Glutamate => L-Glutamyl 5-phosphate. ATP + L-Glutamate <=> ADP + L-Glutamyl 5-phosphate (R00239, EC 2.7.2.11). Catalysed by glutamate 5-kinase: proB (DR55_1513).
L-Glutamyl 5-phosphate => L-Glutamate 5-semialdehyde. L-Glutamate 5-semialdehyde + Orthophosphate + NADP+ <=> L-Glutamyl 5-phosphate + NADPH + H+ (R03313, EC 1.2.1.41). Catalysed by glutamate-5-semialdehyde dehydrogenase: proA (DR55_1581).
